One subsystem of draft (Fxe/biomodels), a genome-scale metabolic model of an organism or community that the file does not name: 7 reactions.

1. aspartoacylase, EC 3.5.1.15
   H2O + N-Acetyl-L-aspartate <=> Acetate + L-Aspartate  (cytoplasm)

2. L-Aspartate:2-oxoglutarate aminotransferase, EC 2.6.1.1
   L-Glutamate + Oxaloacetate <=> 2-Oxoglutarate + L-Aspartate  (cytoplasm)

3. L-Aspartic acid:oxygen oxidoreductase, EC 1.4.3.16, 1.4.3.2
   H2O + Oxygen + L-Aspartate => Ammonia + Hydrogen peroxide + Oxaloacetate  (cytoplasm)

4. L-Asparagine amidohydrolase, EC 3.5.1.1
   ATP + Ammonia + L-Aspartate <=> Diphosphate + AMP + L-Asparagine  (cytoplasm)

5. L-aspartate 1-carboxy-lyase (beta-alanine-forming), EC 4.1.1.11, 4.1.1.15
   L-Aspartate => CO2 + beta-Alanine  (cytoplasm)

6. L-Alanine:glyoxylate aminotransferase, EC 2.6.1.44
   L-Alanine + Glyoxylate <=> Pyruvate + Glycine  (cytoplasm)

7. L-glutamine:D-fructose-6-phosphate isomerase, EC 2.6.1.16
   L-Glutamine + D-Fructose 6-phosphate => L-Glutamate + D-Glucosamine 6-phosphate  (cytoplasm)

Subsystem: Alanine, aspartate and glutamate metabolism